One subsystem of BOFsensitivity_PA (jdtibochab/sensitivityAnalysis), a genome-scale metabolic model of an organism or community that the file does not name: 3 reactions and 4 genes.

1. dihydropyrimidine dehydrogenase (NADP+), EC 1.3.1.2
   5,6-dihydrouracil + NADP+ <-> H+ + NADPH + Uracil  (cytosol)
   Genes: maker_Scaffold_1105-augustus-gene-0.51

2. dihydropyrimidinase, EC 3.5.2.2
   5,6-dihydrouracil + H2O <-> N-Carbamoyl-beta-alanine  (cytosol)
   Genes: maker_Scaffold_1280-augustus-gene-0.123

3. beta-ureidopropionase, EC 3.5.1.6
   N-Carbamoyl-beta-alanine + H+ + H2O -> beta-Alanine + CO2 + Ammonium  (cytosol)
   Genes: (maker_Scaffold_1288-snap-gene-0.24) or (maker_Scaffold_2694-augustus-gene-0.11)

Genes: maker_Scaffold_1288-snap-gene-0.24, maker_Scaffold_2694-augustus-gene-0.11, maker_Scaffold_1105-augustus-gene-0.51, maker_Scaffold_1280-augustus-gene-0.123

Subsystem: beta-Alanine metabolism;Pyrimidine metabolism